D-Glutamine and D-glutamate metabolism in Lactobacillus crispatus
Subsystem of Lactobacillus crispatus SJ-3C-US (Tjmoutinho/Lactobacillus), a genome-scale metabolic model of Lactobacillus crispatus. It holds 3 reactions and 2 genes.
The model file names no subsystems; reactions are grouped by the subsystem or pathway that their identifiers have in BiGG, VMH, KEGG or MetaCyc, so a group may be only a fragment of its pathway.

1. glutamate racemase (rxn00193_c), EC 5.1.1.3
   L-Glutamate ⇌ D-Glutamate  (cytosol)
   Genes: 575598_._3_._peg_._1465

2. UDP-N-acetylmuramoyl-L-alanine:D-glutamate ligase(ADP-forming) (rxn02008_c), EC 6.3.2.9
   ATP + D-Glutamate + UDP-N-acetylmuramoyl-L-alanine → ADP + Phosphate + H+ + UDP-N-acetylmuramoyl-L-alanyl-D-glutamate  (cytosol)
   Genes: 575598_._3_._peg_._638

3. UDP-N-acetylmuramate:L-alanine ligase (ADP-forming) (rxn02286_c), EC 6.3.2.8
   ATP + L-Alanine + UDP-MurNAc → ADP + Phosphate + H+ + UDP-N-acetylmuramoyl-L-alanine  (cytosol)